479437.5 (emmamglass/Bacterial_Pathogens_GENRE_Database): Glycolysis / Gluconeogenesis
Organism: Eggerthella lenta DSM 2243
22 reactions and 38 genes.
The model file names no subsystems; reactions are grouped by the subsystem or pathway that their identifiers have in BiGG, VMH, KEGG or MetaCyc, so a group may be only a fragment of its pathway.
Gene identifiers with a prefix, such as salx:SALLE_v1c03860, appear to be sequence matches in KEGG and can belong to other species.

reaction | equation | compartment | EC | gene rule | PMID
rxn33867_c: Phosphoglucomutase | Glucose-1-phosphate <=> D-glucose-6-phosphate | cytosol | 5.4.2.2, 5.4.2.5 | salx:SALLE_v1c03860 or glo:Glov_1605 | -
rxn34220_c: Glucose-6-Phosphate Isomerase | D-glucose-6-phosphate <=> beta-D-Glucose 6-phosphate | cytosol | 5.1.3.15, 5.3.1.9 | ele:Elen_0139 | -
rxn33486_c: Glucose-6-Phosphate Isomerase | beta-D-Glucose 6-phosphate <=> D-fructose-6-phosphate | cytosol | 5.3.1.9 | ele:Elen_0139 | -
rxn33404_c: Glucokinase | ATP + beta-D-Glucose <=> ADP + H+ + beta-D-Glucose 6-phosphate | cytosol | 2.7.1.1, 2.7.1.2 | ele:Elen_2151 | -
rxn38257_c: 3-PGK | 3-Phosphoglycerate + ATP <=> ADP + 1,3-Bisphospho-D-glycerate | cytosol | 2.7.2.3 | dsd:GD606_04755 or ele:Elen_1778 | -
rxn38113_c: 3-phosphoglyceraldehyde dehydrogenase | NAD + Phosphate + Glyceraldehyde3-phosphate <=> 1,3-Bisphospho-D-glycerate + NADH + H+ | cytosol | 1.2.1.12, 1.2.1.59 | ele:Elen_1779 | -
rxn35234_c: 2-Phospho-D-glycerate 2,3-phosphomutase | 3-Phosphoglycerate <=> 2-Phospho-D-glycerate | cytosol | 5.4.2.1, 5.4.2.11, 5.4.2.12 | acto:C3V41_02570 or ele:Elen_1776 | -
rxn37953_c: 14-3-2-protein | 2-Phospho-D-glycerate <=> H2O + Phosphoenolpyruvate | cytosol | 4.2.1.11 | ele:Elen_2794 | -
rxn35242_c: ATP:pyruvate 2-O-phosphotransferase | ADP + Phosphoenolpyruvate + H+ <=> ATP + Pyruvate | cytosol | 2.7.1.40 | ele:Elen_1115 | -
rxn31361_c: pyruvate dehydrogenase E1 component alpha subunit | Pyruvate + TPP + H+ => CO2 + 2-Hydroxyethyl-ThPP | cytosol | 1.2.4.1, 2.2.1.6, 4.1.1.1 | ele:Elen_1877 or ele:Elen_1876 | -
rxn35453_c: pyruvate synthase | CoA + Pyruvate + 2 Oxidizedferredoxin <=> CO2 + Acetyl-CoA + H+ + 2 Reducedferredoxin | cytosol | 1.2.7.-, 1.2.7.1 | sazo:D1868_06305 or euc:EC1_01630 or ele:Elen_0418 or ele:Elen_1705 or pbf:CFX0092_A0464 or tmm:Tmari_1767 or barb:AOA66_1457 or ele:Elen_0417 or ele:Elen_2143 or ele:Elen_0416 or ele:Elen_1704 | -
rxn34240_c: (S)-Lactate:NAD+ oxidoreductase | NAD + L-Lactate <=> NADH + Pyruvate + H+ | cytosol | 1.1.1.27 | ele:Elen_2253 | -
rxn34185_c: Aldose 1-epimerase | D-Glucose <=> beta-D-Glucose | cytosol | 5.1.3.3 | synp:Syn7502_02178 | -
rxn38034_c: ALCOHOL-DEHYDROG-RXN | Ethanol + NAD <=> NADH + H+ + Acetaldehyde | cytosol | 1.1.1.1, 1.1.1.71 | ele:Elen_2478 | -
rxn31362_c: Aldehyde Dehydrogenase, Putative (Aldh) | Acetaldehyde + H2O + NAD <=> NADH + Acetate + 2 H+ | cytosol | 1.2.1.3, 1.2.1.5 | ele:Elen_2479 or ele:Elen_1838 | -
rxn30338_c: Acetyl-Coa Synthetase | ATP + CoA + Acetate => PPi + AMP + Acetyl-CoA + H+ | cytosol | 6.2.1.1 | rch:RUM_09930 or ele:Elen_0706 or ele:Elen_1708 or ele:Elen_1701 | -
rxn38359_c: ATP:alpha-D-glucose 6-phosphotransferase | ATP + ALPHA-D-GLUCOSE <=> ADP + H+ + 6-O-phosphonato-alpha-D-glucopyranose | cytosol | 2.7.1.1, 2.7.1.2 | ele:Elen_2151 | -
rxn38399_c: RXN-6182 | 6-O-phosphonato-alpha-D-glucopyranose <=> 6-O-phosphonato-beta-D-fructofuranose | cytosol | 5.3.1.9 | ele:Elen_0139 | -
rxn30665_c: D-fructose 1,6-diphosphatase | 1,6-di-O-phosphonato-beta-D-fructofuranose + H2O <=> Phosphate + 6-O-phosphonato-beta-D-fructofuranose | cytosol | 3.1.3.11 | ele:Elen_1471 | -
rxn38004_c: 6-phosphofructokinase | ATP + 6-O-phosphonato-beta-D-fructofuranose <=> ADP + H+ + 1,6-di-O-phosphonato-beta-D-fructofuranose | cytosol | 2.7.1.11 | ele:Elen_2735 | -
rxn38097_c: 1,6-Diphosphofructose aldolase | 1,6-di-O-phosphonato-beta-D-fructofuranose <=> Glycerone-phosphate + Glyceraldehyde3-phosphate | cytosol | 4.1.2.13 | ele:Elen_1230 or ele:Elen_2983 | -
rxn33035_c: Triosephosphate Isomerase | Glyceraldehyde3-phosphate <=> Glycerone-phosphate | cytosol | 5.3.1.1 | ele:Elen_1777 | -